ecoli_k12_genome (kshitijtandon/fisabio-gapseq-workshop): lipid IVA biosynthesis (P. putida)
Organism: an organism or community that the file does not name
6 reactions and 6 genes.

1. (R)-3-Hydroxytetradecanoly-[acyl-carrier-protein]:UDP-N-acetyl-glucosamine 3-O-(3-hydroxytetradecanoyl)transferase, EC 2.3.1.129
   UDP-N-acetylglucosamine + HMA → UDP-3-O-(beta-hydroxymyristoyl)-N-acetylglucosamine + ACP  (cytosol)
   Genes: NP_414723.1
   KEGG R04567; MetaNetX MNXR105028

2. UDP-3-O-[(3R)-3-hydroxymyristoyl]-N-acetylglucosamine amidohydrolase, EC 3.5.1.108
   H2O + UDP-3-O-(beta-hydroxymyristoyl)-N-acetylglucosamine ⇌ Acetate + UDP-3-O-(beta-hydroxymyristoyl)-D-glucosamine  (cytosol)
   Genes: NP_414638.1
   KEGG R04587; MetaNetX MNXR105110

3. (3R)-3-hydroxymyristoyl-[acyl-carrier protein]:UDP-3-O-[(3R)-3-hydroxymyristoyl]-alpha-D-glucosamine N-acetyltransferase, EC 2.3.1.191
   UDP-3-O-(beta-hydroxymyristoyl)-D-glucosamine + HMA → H+ + UDP-2,3-bis(3-hydroxytetradecanoyl)glucosamine + ACP  (cytosol)
   Genes: NP_414721.1
   KEGG R04550; MetaNetX MNXR105007

4. UDP-2,3-bis[(3R)-3-hydroxymyristoyl]-alpha-D-glucosamine 2,3-bis[(3R)-3-hydroxymyristoyl]-beta-D-glucosaminyl 1-phosphate phosphohydrolase, EC 3.6.1.54
   H2O + UDP-2,3-bis(3-hydroxytetradecanoyl)glucosamine → 2 H+ + UMP + Lipid X  (cytosol)
   Genes: NP_415057.1
   KEGG R04549; MetaNetX MNXR105170

5. UDP-2,3-bis(3-hydroxytetradecanoyl)glucosamine:2,3-bis-(3-hydroxytetradecanoyl)-alpha-D-glucosaminyl-1-phosphate 2,3-bis(3-hydroxytetradecanoyl)-glucosaminyltransferase, EC 2.4.1.182
   UDP-2,3-bis(3-hydroxytetradecanoyl)glucosamine + Lipid X ⇌ UDP + Lipid A disaccharide  (cytosol)
   Genes: NP_414724.1
   KEGG R04606; MetaNetX MNXR101119

6. ATP:2,3,2',3'-tetrakis(3-hydroxytetradecanoyl)-D-glucosaminyl-beta-D-1,6-glucosaminyl-alpha-phosphate 4-O'-phosphotransferase, EC 2.7.1.130
   ATP + Lipid A disaccharide → H+ + ADP + Lipid IV(A)  (cytosol)
   Genes: NP_415435.1
   KEGG R04657; MetaNetX MNXR104762